2-Oxocarboxylic acid metabolism - Arachnia rubra
KEGG pathway arub01210
Organism: Arachnia rubra (Prokaryotes > Bacteria > Actinomycetota > Arachnia)
The steps and any description are KEGG's general ones. This genome's genes are matched to them by orthology.
Class: Pathway map

[Valine/isoleucine biosynthesis, pyruvate => valine / 2-oxobutanoate => isoleucine (module M00019, complete in this genome)]
(1) Pyruvate => (S)-2-Acetolactate. (S)-2-Acetolactate + CO2 <=> 2 Pyruvate (R00226, EC 2.2.1.6). Catalysed by acetolactate synthase I/II/III large subunit: J5A65_08730; acetolactate synthase I/III small subunit: ilvN (J5A65_08725).
(2) (S)-2-Acetolactate <=> 3-Hydroxy-3-methyl-2-oxobutanoic acid (R05071, EC 1.1.1.86). Catalysed by ketol-acid reductoisomerase: ilvC (J5A65_08720).
(3) 3-Hydroxy-3-methyl-2-oxobutanoic acid => (R)-2,3-Dihydroxy-3-methylbutanoate. (R)-2,3-Dihydroxy-3-methylbutanoate + NADP+ <=> 3-Hydroxy-3-methyl-2-oxobutanoic acid + NADPH + H+ (R04440, EC 1.1.1.86). Catalysed by ketol-acid reductoisomerase: ilvC.
  Alternative to steps 2-3: (S)-2-Acetolactate => (R)-2,3-Dihydroxy-3-methylbutanoate. (R)-2,3-Dihydroxy-3-methylbutanoate + NADP+ <=> (S)-2-Acetolactate + NADPH + H+ (R04439, EC 1.1.1.86). Catalysed by ketol-acid reductoisomerase: ilvC.
(4) (R)-2,3-Dihydroxy-3-methylbutanoate => 3-Methyl-2-oxobutanoic acid. (R)-2,3-Dihydroxy-3-methylbutanoate <=> 3-Methyl-2-oxobutanoic acid + H2O (R04441, EC 4.2.1.9). Catalysed by dihydroxy-acid dehydratase: ilvD (J5A65_05925).
(5) 3-Methyl-2-oxobutanoic acid <=> L-Valine. L-Valine + 2-Oxoglutarate <=> 3-Methyl-2-oxobutanoic acid + L-Glutamate (R01214, EC 2.6.1.42). Catalysed by branched-chain amino acid aminotransferase: J5A65_05205, J5A65_14555.
(6) New starting compound: 2-Oxobutanoate => (S)-2-Aceto-2-hydroxybutanoate. Pyruvate + 2-Oxobutanoate <=> (S)-2-Aceto-2-hydroxybutanoate + CO2 (R08648, EC 2.2.1.6). Catalysed by acetolactate synthase I/II/III large subunit: J5A65_08730; acetolactate synthase I/III small subunit: ilvN.
(7) (S)-2-Aceto-2-hydroxybutanoate <=> (R)-3-Hydroxy-3-methyl-2-oxopentanoate (R05069, EC 1.1.1.86). Catalysed by ketol-acid reductoisomerase: ilvC.
(8) (R)-3-Hydroxy-3-methyl-2-oxopentanoate => (R)-2,3-Dihydroxy-3-methylpentanoate. (R)-2,3-Dihydroxy-3-methylpentanoate + NADP+ <=> (R)-3-Hydroxy-3-methyl-2-oxopentanoate + NADPH + H+ (R05068, EC 1.1.1.86). Catalysed by ketol-acid reductoisomerase: ilvC.
(9) (R)-2,3-Dihydroxy-3-methylpentanoate => (S)-3-Methyl-2-oxopentanoic acid. (R)-2,3-Dihydroxy-3-methylpentanoate <=> (S)-3-Methyl-2-oxopentanoic acid + H2O (R05070, EC 4.2.1.9). Catalysed by dihydroxy-acid dehydratase: ilvD.
(10) (S)-3-Methyl-2-oxopentanoic acid <=> L-Isoleucine. L-Isoleucine + 2-Oxoglutarate <=> (S)-3-Methyl-2-oxopentanoic acid + L-Glutamate (R02199, EC 2.6.1.42). Catalysed by branched-chain amino acid aminotransferase: J5A65_05205, J5A65_14555.

[Citrate cycle, first carbon oxidation, oxaloacetate => 2-oxoglutarate (module M00010, complete in this genome)]
(1) Oxaloacetate + Acetyl-CoA => Citrate. Citrate + CoA <=> Acetyl-CoA + H2O + Oxaloacetate (R00351, EC 2.3.3.1). Catalysed by citrate synthase: J5A65_08195.
(2) Citrate => Isocitrate. Citrate <=> cis-Aconitate + H2O (R01325, EC 4.2.1.3). Catalysed by aconitate hydratase: acnA (J5A65_07725). Then: Isocitrate <=> cis-Aconitate + H2O (R01900, EC 4.2.1.3). Catalysed by aconitate hydratase: acnA. Alternatively: Citrate <=> Isocitrate (R01324, EC 4.2.1.3). Catalysed by aconitate hydratase: acnA.
(3) Isocitrate => 2-Oxoglutarate. Isocitrate + NADP+ <=> Oxalosuccinate + NADPH + H+ (R01899, EC 1.1.1.42). Catalysed by isocitrate dehydrogenase: J5A65_03280. Then: Oxalosuccinate <=> 2-Oxoglutarate + CO2 (R00268, EC 1.1.1.42). Catalysed by isocitrate dehydrogenase: J5A65_03280. Alternatively: Isocitrate + NADP+ <=> 2-Oxoglutarate + CO2 + NADPH + H+ (R00267, EC 1.1.1.42). Catalysed by isocitrate dehydrogenase: J5A65_03280.

[Ornithine biosynthesis, glutamate => ornithine (module M00028, complete in this genome)]
(1) L-Glutamate => N-Acetyl-L-glutamate. Acetyl-CoA + L-Glutamate <=> CoA + N-Acetyl-L-glutamate (R00259, EC 2.3.1.1). Catalysed by glutamate N-acetyltransferase / amino-acid N-acetyltransferase: argJ (J5A65_05695); N-acetylglutamate synthase: J5A65_00815.
(2) N-Acetyl-L-glutamate => N-Acetyl-L-glutamate 5-phosphate. ATP + N-Acetyl-L-glutamate <=> ADP + N-Acetyl-L-glutamate 5-phosphate (R02649, EC 2.7.2.8). Catalysed by acetylglutamate kinase: argB (J5A65_05700).
(3) N-Acetyl-L-glutamate 5-phosphate => N-Acetyl-L-glutamate 5-semialdehyde. N-Acetyl-L-glutamate 5-semialdehyde + Orthophosphate + NADP+ <=> N-Acetyl-L-glutamate 5-phosphate + NADPH + H+ (R03443, EC 1.2.1.38). Catalysed by N-acetyl-gamma-glutamyl-phosphate reductase: J5A65_05690.
(4) N-Acetyl-L-glutamate 5-semialdehyde => N-Acetylornithine. N-Acetylornithine + 2-Oxoglutarate <=> N-Acetyl-L-glutamate 5-semialdehyde + L-Glutamate (R02283, EC 2.6.1.11). Catalysed by acetylornithine/N-succinyldiaminopimelate aminotransferase: J5A65_05705.
(5) N-Acetylornithine => L-Ornithine. N-Acetylornithine + L-Glutamate <=> L-Ornithine + N-Acetyl-L-glutamate (R02282, EC 2.3.1.35). Catalysed by glutamate N-acetyltransferase / amino-acid N-acetyltransferase: argJ.

[Leucine biosynthesis, 2-oxoisovalerate => 2-oxoisocaproate (module M00432, complete in this genome)]
(1) 3-Methyl-2-oxobutanoic acid + Acetyl-CoA => alpha-Isopropylmalate. alpha-Isopropylmalate + CoA <=> Acetyl-CoA + 3-Methyl-2-oxobutanoic acid + H2O (R01213, EC 2.3.3.13). Catalysed by 2-isopropylmalate synthase: leuA (J5A65_06935).
(2) alpha-Isopropylmalate => (2R,3S)-3-Isopropylmalate. alpha-Isopropylmalate <=> 2-Isopropylmaleate + H2O (R03968, EC 4.2.1.33). Catalysed by 3-isopropylmalate/(R)-2-methylmalate dehydratase large subunit: leuC (J5A65_08660); 3-isopropylmalate/(R)-2-methylmalate dehydratase small subunit: leuD (J5A65_08655). Then: (2R,3S)-3-Isopropylmalate <=> 2-Isopropylmaleate + H2O (R04001, EC 4.2.1.33). Catalysed by 3-isopropylmalate/(R)-2-methylmalate dehydratase large subunit: leuC; 3-isopropylmalate/(R)-2-methylmalate dehydratase small subunit: leuD.
(3) (2R,3S)-3-Isopropylmalate => 4-Methyl-2-oxopentanoate. (2R,3S)-3-Isopropylmalate + NAD+ <=> (2S)-2-Isopropyl-3-oxosuccinate + NADH + H+ (R04426, EC 1.1.1.85). Catalysed by 3-isopropylmalate dehydrogenase: J5A65_08695. Then: 4-Methyl-2-oxopentanoate + CO2 <=> (2S)-2-Isopropyl-3-oxosuccinate (R01652). Non-enzymatic.

[Isoleucine biosynthesis, pyruvate => 2-oxobutanoate (module M00535, partly present)]
(1) Pyruvate => (R)-2-Methylmalate. Reaction R07399. No gene is listed for this step.
(2) (R)-2-Methylmalate => 2-Methylmaleate. (R)-2-Methylmalate <=> 2-Methylmaleate + H2O (R03896, EC 4.2.1.35). Catalysed by 3-isopropylmalate/(R)-2-methylmalate dehydratase large subunit: leuC; 3-isopropylmalate/(R)-2-methylmalate dehydratase small subunit: leuD.
(3) 2-Methylmaleate => D-erythro-3-Methylmalate. 2-Methylmaleate + H2O <=> D-erythro-3-Methylmalate (R03898, EC 4.2.1.35). Catalysed by 3-isopropylmalate/(R)-2-methylmalate dehydratase large subunit: leuC; 3-isopropylmalate/(R)-2-methylmalate dehydratase small subunit: leuD.
(4) D-erythro-3-Methylmalate => 2-Oxobutanoate. 2-Oxobutanoate + CO2 + NADH + H+ <=> D-erythro-3-Methylmalate + NAD+ (R00994, EC 1.1.1.85). Catalysed by 3-isopropylmalate dehydrogenase: J5A65_08695.

[Further reactions]
  L-Aspartate => 4-Phospho-L-aspartate. ATP + L-Aspartate <=> ADP + 4-Phospho-L-aspartate (R00480, EC 2.7.2.4). Catalysed by aspartate kinase: J5A65_13540.
  4-Phospho-L-aspartate => L-Aspartate 4-semialdehyde. L-Aspartate 4-semialdehyde + Orthophosphate + NADP+ <=> 4-Phospho-L-aspartate + NADPH + H+ (R02291, EC 1.2.1.11). Catalysed by aspartate-semialdehyde dehydrogenase: J5A65_02500.
  2-Oxoglutarate => Succinyl-CoA. 2 Reduced ferredoxin + Succinyl-CoA + CO2 + 2 H+ <=> 2 Oxidized ferredoxin + 2-Oxoglutarate + CoA (R01197, EC 1.2.7.11, 1.2.7.3). Catalysed by 2-oxoglutarate/2-oxoacid ferredoxin oxidoreductase subunit alpha: J5A65_04080; 2-oxoglutarate/2-oxoacid ferredoxin oxidoreductase subunit beta: J5A65_04075.
  2-Oxoglutarate => Succinyl-CoA. 2-Oxoglutarate + CoA + NAD+ <=> Succinyl-CoA + CO2 + NADH + H+ (R08549, EC 1.2.1.105). Catalysed by dihydrolipoyl dehydrogenase: J5A65_05390, lpdA (J5A65_07555), lpdA (J5A65_11715); multifunctional 2-oxoglutarate metabolism enzyme: J5A65_08445.
  2-Oxoadipate => Glutaryl-CoA. 2-Oxoadipate + CoA + NAD+ <=> Glutaryl-CoA + CO2 + NADH + H+ (R01933, EC 1.2.1.-). Catalysed by dihydrolipoyl dehydrogenase: J5A65_05390, lpdA.
  2-Oxoadipate <=> L-2-Aminoadipate. L-2-Aminoadipate + 2-Oxoglutarate <=> 2-Oxoadipate + L-Glutamate (R01939, EC 2.6.1.39). Catalysed by 2-aminoadipate transaminase: J5A65_14945.
  Pyruvate => Acetyl-CoA. Pyruvate + CoA + NAD+ <=> Acetyl-CoA + CO2 + NADH + H+ (R00209, EC 1.2.1.104). Catalysed by pyruvate dehydrogenase E1 component: aceE (J5A65_08010); dihydrolipoyl dehydrogenase: J5A65_05390, lpdA; pyruvate dehydrogenase E2 component (dihydrolipoyllysine-residue acetyltransferase): sucB (J5A65_05385), J5A65_11720.
  Pyruvate => Acetyl-CoA. 2 Reduced ferredoxin + Acetyl-CoA + CO2 + 2 H+ <=> 2 Oxidized ferredoxin + Pyruvate + CoA (R01196, EC 1.2.7.11). Catalysed by 2-oxoglutarate/2-oxoacid ferredoxin oxidoreductase subunit alpha: J5A65_04080; 2-oxoglutarate/2-oxoacid ferredoxin oxidoreductase subunit beta: J5A65_04075.
  3-Methyl-2-oxobutanoic acid => 2-Methylpropanoyl-CoA. 3-Methyl-2-oxobutanoic acid + CoA + NAD+ <=> 2-Methylpropanoyl-CoA + CO2 + NADH + H+ (R01210, EC 1.2.1.25). Catalysed by 2-oxoisovalerate dehydrogenase E1 component subunit alpha: pdhA (J5A65_02215); 2-oxoisovalerate dehydrogenase E1 component subunit beta: J5A65_02220; dihydrolipoyl dehydrogenase: J5A65_05390, lpdA; 2-oxoisovalerate dehydrogenase E2 component (dihydrolipoyl transacylase): J5A65_02225; 2-oxoisovalerate dehydrogenase E1 component: J5A65_11710.
  2-Oxobutanoate <=> (S)-2-Aminobutanoate. (S)-2-Aminobutanoate + 2-Oxoglutarate <=> 2-Oxobutanoate + L-Glutamate (R10991, EC 2.6.1.42). Catalysed by branched-chain amino acid aminotransferase: J5A65_05205, J5A65_14555.
  (S)-3-Methyl-2-oxopentanoic acid => (S)-2-Methylbutanoyl-CoA. (S)-3-Methyl-2-oxopentanoic acid + CoA + NAD+ <=> (S)-2-Methylbutanoyl-CoA + CO2 + NADH + H+ (R03171, EC 1.2.1.25). Catalysed by 2-oxoisovalerate dehydrogenase E1 component subunit alpha: pdhA; 2-oxoisovalerate dehydrogenase E1 component subunit beta: J5A65_02220; dihydrolipoyl dehydrogenase: J5A65_05390, lpdA; 2-oxoisovalerate dehydrogenase E2 component (dihydrolipoyl transacylase): J5A65_02225; 2-oxoisovalerate dehydrogenase E1 component: J5A65_11710.
  alpha-Isopropylmalate => (2R,3S)-3-Isopropylmalate. (2R,3S)-3-Isopropylmalate <=> alpha-Isopropylmalate (R10170, EC 4.2.1.33). Catalysed by 3-isopropylmalate/(R)-2-methylmalate dehydratase large subunit: leuC; 3-isopropylmalate/(R)-2-methylmalate dehydratase small subunit: leuD.
  (2R,3S)-3-Isopropylmalate => 4-Methyl-2-oxopentanoate. (2R,3S)-3-Isopropylmalate + NAD+ <=> 4-Methyl-2-oxopentanoate + CO2 + NADH + H+ (R10052, EC 1.1.1.85). Catalysed by 3-isopropylmalate dehydrogenase: J5A65_08695.
  4-Methyl-2-oxopentanoate <=> L-Leucine. L-Leucine + 2-Oxoglutarate <=> 4-Methyl-2-oxopentanoate + L-Glutamate (R01090, EC 2.6.1.42). Catalysed by branched-chain amino acid aminotransferase: J5A65_05205, J5A65_14555.
  4-Methyl-2-oxopentanoate => 3-Methylbutanoyl-CoA. 4-Methyl-2-oxopentanoate + CoA + NAD+ <=> 3-Methylbutanoyl-CoA + CO2 + NADH + H+ (R01651, EC 1.2.1.25). Catalysed by 2-oxoisovalerate dehydrogenase E1 component subunit alpha: pdhA; 2-oxoisovalerate dehydrogenase E1 component subunit beta: J5A65_02220; dihydrolipoyl dehydrogenase: J5A65_05390, lpdA; 2-oxoisovalerate dehydrogenase E2 component (dihydrolipoyl transacylase): J5A65_02225; 2-oxoisovalerate dehydrogenase E1 component: J5A65_11710.
  L-Alanine <=> Pyruvate. L-Alanine + Glyoxylate <=> Pyruvate + Glycine (R00369, EC 2.6.1.-). Catalysed by 2-aminoadipate transaminase: J5A65_14945.
  2-(2'-Methylthio)ethylmalic acid <=> 3-(2'-Methylthio)ethylmalic acid (R08620, EC 4.2.1.170). Catalysed by 3-isopropylmalate/(R)-2-methylmalate dehydratase large subunit: leuC.
  Links 2-Oxo-5-methylthiopentanoic acid and Homomethionine. 2-Oxo-5-methylthiopentanoic acid + L-Amino acid <=> Homomethionine + 2-Oxo acid (R08622, EC 2.6.1.-). Catalysed by branched-chain amino acid aminotransferase: J5A65_05205, J5A65_14555.
  2-(3'-Methylthio)propylmalic acid <=> 3-(3'-Methylthio)propylmalic acid (R08624, EC 4.2.1.170). Catalysed by 3-isopropylmalate/(R)-2-methylmalate dehydratase large subunit: leuC.
  Links 2-Oxo-6-methylthiohexanoic acid and Dihomomethionine. 2-Oxo-6-methylthiohexanoic acid + L-Amino acid <=> Dihomomethionine + 2-Oxo acid (R08626, EC 2.6.1.-). Catalysed by branched-chain amino acid aminotransferase: J5A65_05205, J5A65_14555.
  2-(4'-Methylthio)butylmalic acid <=> 3-(4'-Methylthio)butylmalic acid (R08628, EC 4.2.1.170). Catalysed by 3-isopropylmalate/(R)-2-methylmalate dehydratase large subunit: leuC.
  2-(5'-Methylthio)pentylmalic acid <=> 3-(5'-Methylthio)pentylmalic acid (R08634, EC 4.2.1.170). Catalysed by 3-isopropylmalate/(R)-2-methylmalate dehydratase large subunit: leuC.
  2-(6'-Methylthio)hexylmalic acid <=> 3-(6'-Methylthio)hexylmalic acid (R08641, EC 4.2.1.170). Catalysed by 3-isopropylmalate/(R)-2-methylmalate dehydratase large subunit: leuC.
  2-(7'-Methylthio)heptylmalic acid <=> 3-(7'-Methylthio)heptylmalic acid (R08645, EC 4.2.1.170). Catalysed by 3-isopropylmalate/(R)-2-methylmalate dehydratase large subunit: leuC.

[Modules complete in this genome]
  Valine/isoleucine biosynthesis, pyruvate => valine / 2-oxobutanoate => isoleucine (M00019)
  Ornithine biosynthesis, glutamate => ornithine (M00028)
  Citrate cycle, first carbon oxidation, oxaloacetate => 2-oxoglutarate (M00010)
  Citrate cycle, second carbon oxidation, 2-oxoglutarate => oxaloacetate (M00011)
  Leucine biosynthesis, 2-oxoisovalerate => 2-oxoisocaproate (M00432)
  Pyruvate oxidation, pyruvate => acetyl-CoA (M00307)
